Pathway: Purine metabolism - Klebsiella sp. MPUS7
KEGG pathway klp00230
Organism: Klebsiella sp. MPUS7 (Prokaryotes > Bacteria > Enterobacteria > Klebsiella)
Derived from the reference map by orthology, which does not show that the pathway is active here.
Only part of this genome's gene assignments is listed here.
Class: Metabolism > Nucleotide metabolism

## De novo purine biosynthesis, PRPP + glutamine => IMP (module M00048, complete in this genome)
(1) 5-Phospho-alpha-D-ribose 1-diphosphate + L-Glutamine => 5-Phosphoribosylamine. 5-Phosphoribosylamine + Diphosphate + L-Glutamate <=> L-Glutamine + 5-Phospho-alpha-D-ribose 1-diphosphate + H2O (R01072, EC 2.4.2.14). Catalysed by amidophosphoribosyltransferase: purF (GUC22_07275).
(2) 5-Phosphoribosylamine => 5'-Phosphoribosylglycinamide. ATP + 5-Phosphoribosylamine + Glycine <=> ADP + Orthophosphate + 5'-Phosphoribosylglycinamide (R04144, EC 6.3.4.13). Catalysed by phosphoribosylamine---glycine ligase: purD (GUC22_25620).
(3) 5'-Phosphoribosylglycinamide => 5'-Phosphoribosyl-N-formylglycinamide. 10-Formyltetrahydrofolate + 5'-Phosphoribosylglycinamide <=> Tetrahydrofolate + 5'-Phosphoribosyl-N-formylglycinamide (R04325, EC 2.1.2.2). Catalysed by phosphoribosylglycinamide formyltransferase 1: purN (GUC22_06655). Alternatively: Formate + ATP + 5'-Phosphoribosylglycinamide <=> ADP + Orthophosphate + 5'-Phosphoribosyl-N-formylglycinamide (R06974, EC 6.3.1.21). Catalysed by phosphoribosylglycinamide formyltransferase 2: purT (GUC22_09810).
(4) 5'-Phosphoribosyl-N-formylglycinamide => 2-(Formamido)-N1-(5'-phosphoribosyl)acetamidine. ATP + 5'-Phosphoribosyl-N-formylglycinamide + L-Glutamine + H2O <=> ADP + Orthophosphate + 2-(Formamido)-N1-(5'-phosphoribosyl)acetamidine + L-Glutamate (R04463, EC 6.3.5.3). Catalysed by phosphoribosylformylglycinamidine synthase: purL (GUC22_06370).
(5) 2-(Formamido)-N1-(5'-phosphoribosyl)acetamidine => Aminoimidazole ribotide. ATP + 2-(Formamido)-N1-(5'-phosphoribosyl)acetamidine <=> ADP + Orthophosphate + Aminoimidazole ribotide (R04208, EC 6.3.3.1). Catalysed by phosphoribosylformylglycinamidine cyclo-ligase: purM (GUC22_06660).
(6) Aminoimidazole ribotide => 5-Carboxyamino-1-(5-phospho-D-ribosyl)imidazole. ATP + Aminoimidazole ribotide + HCO3- <=> ADP + Orthophosphate + 5-Carboxyamino-1-(5-phospho-D-ribosyl)imidazole (R07404, EC 6.3.4.18). Catalysed by 5-(carboxyamino)imidazole ribonucleotide synthase: purK (GUC22_20220).
(7) 5-Carboxyamino-1-(5-phospho-D-ribosyl)imidazole <=> 1-(5-Phospho-D-ribosyl)-5-amino-4-imidazolecarboxylate (R07405, EC 5.4.99.18). Catalysed by 5-(carboxyamino)imidazole ribonucleotide mutase: purE (GUC22_20215).
(8) 1-(5-Phospho-D-ribosyl)-5-amino-4-imidazolecarboxylate <=> 1-(5'-Phosphoribosyl)-5-amino-4-(N-succinocarboxamide)-imidazole. ATP + 1-(5-Phospho-D-ribosyl)-5-amino-4-imidazolecarboxylate + L-Aspartate <=> ADP + Orthophosphate + 1-(5'-Phosphoribosyl)-5-amino-4-(N-succinocarboxamide)-imidazole (R04591, EC 6.3.2.6). Catalysed by phosphoribosylaminoimidazole-succinocarboxamide synthase: purC (GUC22_06730).
(9) 1-(5'-Phosphoribosyl)-5-amino-4-(N-succinocarboxamide)-imidazole <=> 1-(5'-Phosphoribosyl)-5-amino-4-imidazolecarboxamide. 1-(5'-Phosphoribosyl)-5-amino-4-(N-succinocarboxamide)-imidazole <=> Fumarate + 1-(5'-Phosphoribosyl)-5-amino-4-imidazolecarboxamide (R04559, EC 4.3.2.2). Catalysed by adenylosuccinate lyase: purB (GUC22_15980).
(10) 1-(5'-Phosphoribosyl)-5-amino-4-imidazolecarboxamide => 1-(5'-Phosphoribosyl)-5-formamido-4-imidazolecarboxamide. 10-Formyltetrahydrofolate + 1-(5'-Phosphoribosyl)-5-amino-4-imidazolecarboxamide <=> Tetrahydrofolate + 1-(5'-Phosphoribosyl)-5-formamido-4-imidazolecarboxamide (R04560, EC 2.1.2.3). Catalysed by phosphoribosylaminoimidazolecarboxamide formyltransferase / IMP cyclohydrolase: purH (GUC22_25615).
(11) 1-(5'-Phosphoribosyl)-5-formamido-4-imidazolecarboxamide <=> IMP. IMP + H2O <=> 1-(5'-Phosphoribosyl)-5-formamido-4-imidazolecarboxamide (R01127, EC 3.5.4.10). Catalysed by phosphoribosylaminoimidazolecarboxamide formyltransferase / IMP cyclohydrolase: purH.

## Adenine ribonucleotide degradation, AMP => Urate (module M00958, partly present)
(1) AMP => IMP. Reaction R00181.
(2) IMP => Inosine. IMP + H2O <=> Inosine + Orthophosphate (R01126, EC 3.1.3.5). Catalysed by 5'/3'-nucleotidase: surE (GUC22_05125), surE (GUC22_23810); 5'-nucleotidase / UDP-sugar diphosphatase: ushA (GUC22_20430).
(3) From the substrate of step 1: AMP => Adenosine. AMP + H2O <=> Adenosine + Orthophosphate (R00183, EC 3.1.3.5). Catalysed by 5'/3'-nucleotidase: surE; 5'-nucleotidase / UDP-sugar diphosphatase: ushA.
(4) Adenosine => Inosine. Adenosine + H2O <=> Inosine + Ammonia (R01560, EC 3.5.4.4). Catalysed by purine-nucleoside/S-methyl-5'-thioadenosine phosphorylase / adenosine deaminase: pgeF (GUC22_06195).
(5) Inosine <=> Hypoxanthine. Inosine + Orthophosphate <=> Hypoxanthine + alpha-D-Ribose 1-phosphate (R01863, EC 2.4.2.1). Catalysed by purine-nucleoside phosphorylase: deoD (GUC22_23170); purine-nucleoside/S-methyl-5'-thioadenosine phosphorylase / adenosine deaminase: pgeF; purine/pyrimidine-nucleoside phosphorylase: ppnP (GUC22_21085).
(6) Hypoxanthine => Xanthine. Reaction R01768 or R01769.
(7) Xanthine => Urate. Reaction R02103 or R02107.

## Guanine ribonucleotide degradation, GMP => Urate (module M00959, partly present)
(1) GMP => Guanosine. GMP + H2O <=> Guanosine + Orthophosphate (R01227, EC 3.1.3.5). Catalysed by 5'/3'-nucleotidase: surE; 5'-nucleotidase / UDP-sugar diphosphatase: ushA.
(2) Guanosine <=> Guanine. Guanosine + Orthophosphate <=> Guanine + alpha-D-Ribose 1-phosphate (R02147, EC 2.4.2.1). Catalysed by purine-nucleoside phosphorylase: deoD; purine-nucleoside/S-methyl-5'-thioadenosine phosphorylase / adenosine deaminase: pgeF; purine/pyrimidine-nucleoside phosphorylase: ppnP.
(3) Guanine => Xanthine. Guanine + H2O <=> Xanthine + Ammonia (R01676, EC 3.5.4.3). Catalysed by guanine deaminase: guaD (GUC22_16755).
(4) Xanthine => Urate. Reaction R02103 or R02107.

## Further reactions
- Urate => 5-Hydroxyisourate. Urate + NADH + H+ + Oxygen <=> 5-Hydroxyisourate + NAD+ + H2O (R09514, EC 1.14.13.113). Catalysed by FAD-dependent urate hydroxylase: hpxO (GUC22_16775).
- 5-Hydroxyisourate => 5-Hydroxy-2-oxo-4-ureido-2,5-dihydro-1H-imidazole-5-carboxylate. 5-Hydroxyisourate + H2O <=> 5-Hydroxy-2-oxo-4-ureido-2,5-dihydro-1H-imidazole-5-carboxylate (R06601, EC 3.5.2.17). Catalysed by 5-hydroxyisourate hydrolase: uraH (GUC22_10305), uraH (GUC22_16760).
- (S)-Allantoin <=> Allantoate. (S)-Allantoin + H2O <=> Allantoate (R02425, EC 3.5.2.5). Catalysed by allantoinase: allB (GUC22_20270); allantoinase: puuE (GUC22_16735).
- N6-(1,2-Dicarboxyethyl)-AMP => AMP. N6-(1,2-Dicarboxyethyl)-AMP <=> Fumarate + AMP (R01083, EC 4.3.2.2). Catalysed by adenylosuccinate lyase: purB.
- IMP => Xanthosine 5'-phosphate. IMP + NAD+ + H2O <=> Xanthosine 5'-phosphate + NADH + H+ (R01130, EC 1.1.1.205). Catalysed by IMP dehydrogenase: guaB (GUC22_06595).
- D-Ribose 5-phosphate => 5-Phospho-alpha-D-ribose 1-diphosphate. ATP + D-Ribose 5-phosphate <=> AMP + 5-Phospho-alpha-D-ribose 1-diphosphate (R01049, EC 2.7.6.1). Catalysed by ribose-phosphate pyrophosphokinase: prs (GUC22_01985), prs (GUC22_10425).
- Adenine <=> Deoxyadenosine. Deoxyadenosine + Orthophosphate <=> Adenine + 2-Deoxy-D-ribose 1-phosphate (R02557, EC 2.4.2.1). Catalysed by purine-nucleoside phosphorylase: deoD.
- dAMP <=> Deoxyadenosine. dAMP + H2O <=> Deoxyadenosine + Orthophosphate (R02088, EC 3.1.3.5). Catalysed by 5'/3'-nucleotidase: surE; 5'-nucleotidase / UDP-sugar diphosphatase: ushA.
- Deoxyinosine <=> Hypoxanthine. Deoxyinosine + Orthophosphate <=> Hypoxanthine + 2-Deoxy-D-ribose 1-phosphate (R02748, EC 2.4.2.1). Catalysed by purine-nucleoside phosphorylase: deoD.
- Adenosine <=> Adenine. Adenosine + Orthophosphate <=> Adenine + alpha-D-Ribose 1-phosphate (R01561, EC 2.4.2.1). Catalysed by purine-nucleoside phosphorylase: deoD; purine-nucleoside/S-methyl-5'-thioadenosine phosphorylase / adenosine deaminase: pgeF; purine/pyrimidine-nucleoside phosphorylase: ppnP.
- Xanthosine 5'-phosphate => Xanthosine. Xanthosine 5'-phosphate + H2O <=> Xanthosine + Orthophosphate (R02719, EC 3.1.3.5). Catalysed by 5'/3'-nucleotidase: surE; 5'-nucleotidase / UDP-sugar diphosphatase: ushA.
- Xanthosine <=> Xanthine. Xanthosine + Orthophosphate <=> Xanthine + alpha-D-Ribose 1-phosphate (R02297, EC 2.4.2.1). Catalysed by purine-nucleoside phosphorylase: deoD; purine/pyrimidine-nucleoside phosphorylase: ppnP.
- (S)-Allantoin <=> (R)(-)-Allantoin (R03925, EC 5.1.99.3). Catalysed by allantoin racemase: hpxA (GUC22_16740).
- Allantoate => (S)-Ureidoglycine. Allantoate + H2O <=> (S)-Ureidoglycine + Ammonia + CO2 (R02423, EC 3.5.3.9). Catalysed by allantoate deiminase: hpxK (GUC22_16680), allC (GUC22_20250).
- (S)-Ureidoglycine => (S)-Ureidoglycolate. (S)-Ureidoglycine + H2O <=> (S)-Ureidoglycolate + Ammonia (R05554, EC 3.5.3.26). Catalysed by (S)-ureidoglycine aminohydrolase: allE (GUC22_20255).
- (S)-Ureidoglycolate <=> Urea + Glyoxylate. (S)-Ureidoglycolate <=> Glyoxylate + Urea (R00776, EC 4.3.2.3). Catalysed by ureidoglycolate lyase: allA (GUC22_20305).
- Urea => HCO3- + Ammonia. Urea + 2 H2O <=> HCO3- + 2 Ammonia (R13420, EC 3.5.1.5). Catalysed by urease subunit alpha: ureC (GUC22_03355); urease subunit beta: GUC22_03360.
- (S)-Ureidoglycolate => Oxalureate. (S)-Ureidoglycolate + NAD+ <=> Oxalureate + NADH + H+ (R02935, EC 1.1.1.350). Catalysed by ureidoglycolate dehydrogenase (NAD+): allD (GUC22_20245).
- Oxalureate => Oxamate + Carbamoyl phosphate. Carbamoyl phosphate + Oxamate <=> Orthophosphate + Oxalureate (R02937, EC 2.1.3.5). Catalysed by oxamate carbamoyltransferase subunit AllF: fdrA (GUC22_20240).
- Oxamate => Oxalate + Ammonia. Oxamate + H2O <=> Oxalate + Ammonia (R11617, EC 3.5.1.126). Catalysed by oxamate amidohydrolase: hpxW (GUC22_16715).
- (S)-Ureidoglycolate => Oxalureate. (S)-Ureidoglycolate + NADP+ <=> Oxalureate + NADPH + H+ (R02936, EC 1.1.1.154). Catalysed by ureidoglycolate dehydrogenase (NAD+): allD.
- P1,P4-Bis(5'-adenosyl)tetraphosphate => ADP. P1,P4-Bis(5'-adenosyl)tetraphosphate + H2O <=> 2 ADP (R00125, EC 3.6.1.41). Catalysed by bis(5'-nucleosyl)-tetraphosphatase (symmetrical): apaH (GUC22_22800).
- ADP => dADP. dADP + Thioredoxin disulfide + H2O <=> Thioredoxin + ADP (R02017, EC 1.17.4.1). Catalysed by ribonucleoside-diphosphate reductase alpha chain: nrdE (GUC22_05875), nrdA (GUC22_07680); ribonucleoside-diphosphate reductase beta chain: nrdF (GUC22_05870), nrdB (GUC22_07675).
- ATP => AMP. ATP + H2O <=> AMP + Diphosphate (R00087, EC 3.6.1.9). Catalysed by nucleoside triphosphate diphosphatase: mazG (GUC22_05030).
- ATP => 3',5'-Cyclic AMP. ATP <=> 3',5'-Cyclic AMP + Diphosphate (R00089, EC 4.6.1.1). Catalysed by adenylate cyclase, class 1: cyaA (GUC22_26035).
- 3',5'-Cyclic AMP => AMP. 3',5'-Cyclic AMP + H2O <=> AMP (R00191, EC 3.1.4.53). Catalysed by 3',5'-cyclic-AMP phosphodiesterase: cpdA (GUC22_03480).
- ATP => dATP. ATP + Formate <=> dATP + CO2 + H2O (R11634, EC 1.1.98.6). Catalysed by ribonucleoside-triphosphate reductase (formate): nrdD (GUC22_24100).
- GDP => dGDP. dGDP + Thioredoxin disulfide + H2O <=> GDP + Thioredoxin (R02019, EC 1.17.4.1). Catalysed by ribonucleoside-diphosphate reductase alpha chain: nrdE, nrdA; ribonucleoside-diphosphate reductase beta chain: nrdF, nrdB.
- dGMP <=> Deoxyguanosine. dGMP + H2O <=> Deoxyguanosine + Orthophosphate (R01968, EC 3.1.3.5). Catalysed by 5'/3'-nucleotidase: surE; 5'-nucleotidase / UDP-sugar diphosphatase: ushA.
- N6-Succino-2-amino-2'-deoxyadenylate => dZMP. N6-Succino-2-amino-2'-deoxyadenylate <=> dZMP + Fumarate (R12851, EC 4.3.2.2). Catalysed by adenylosuccinate lyase: purB.
- Deoxyguanosine <=> Guanine. Deoxyguanosine + Orthophosphate <=> Guanine + 2-Deoxy-D-ribose 1-phosphate (R01969, EC 2.4.2.1). Catalysed by purine-nucleoside phosphorylase: deoD.
- GTP => GMP. GTP + H2O <=> GMP + Diphosphate (R00426, EC 3.6.1.9). Catalysed by nucleoside triphosphate diphosphatase: mazG.
- GTP => Guanosine 3'-diphosphate 5'-triphosphate. ATP + GTP <=> AMP + Guanosine 3'-diphosphate 5'-triphosphate (R00429, EC 2.7.6.5). Catalysed by GTP pyrophosphokinase: relA (GUC22_05025); GTP diphosphokinase / guanosine-3',5'-bis(diphosphate) 3'-diphosphatase: spoT (GUC22_00560).
- Guanosine 3'-diphosphate 5'-triphosphate <=> Guanosine 3',5'-bis(diphosphate). Guanosine 3'-diphosphate 5'-triphosphate + H2O <=> Guanosine 3',5'-bis(diphosphate) + Orthophosphate (R03409, EC 3.6.1.11, 3.6.1.40). Catalysed by exopolyphosphatase / guanosine-5'-triphosphate,3'-diphosphate pyrophosphatase: ppx (GUC22_06625), gppA (GUC22_26160).
- Guanosine 3',5'-bis(diphosphate) <=> GDP. Guanosine 3',5'-bis(diphosphate) + H2O <=> GDP + Diphosphate (R00336, EC 3.1.7.2). Catalysed by GTP diphosphokinase / guanosine-3',5'-bis(diphosphate) 3'-diphosphatase: spoT.
- GTP => 3',5'-Cyclic GMP. GTP <=> 3',5'-Cyclic GMP + Diphosphate (R00434, EC 4.6.1.1). Catalysed by adenylate cyclase, class 1: cyaA.
- GTP => dGTP. GTP + Formate <=> dGTP + CO2 + H2O (R11633, EC 1.1.98.6). Catalysed by ribonucleoside-triphosphate reductase (formate): nrdD.
- ITP => IDP. ITP + H2O <=> IDP + Orthophosphate (R00719, EC 3.6.1.73). Catalysed by inosine/xanthosine triphosphatase: yjjX (GUC22_23125).
- ITP => IMP. ITP + H2O <=> IMP + Diphosphate (R00720, EC 3.6.1.66, 3.6.1.8). Catalysed by nucleoside triphosphate diphosphatase: mazG.
- ADP-ribose => D-Ribose 5-phosphate. ADP-ribose + H2O <=> AMP + D-Ribose 5-phosphate (R01054, EC 3.6.1.-). Catalysed by ADP compounds hydrolase: nudE (GUC22_01825).
- alpha-D-Ribose 1-phosphate <=> D-Ribose 5-phosphate (R01057, EC 5.4.2.7). Catalysed by phosphopentomutase: deoB (GUC22_23175).
- 3'-AMP => Adenosine. 3'-AMP + H2O <=> Adenosine + Orthophosphate (R01562, EC 3.1.3.6). Catalysed by 5'/3'-nucleotidase: surE.
- Guanosine 3'-phosphate => Guanosine. Guanosine 3'-phosphate + H2O <=> Guanosine + Orthophosphate (R02148, EC 3.1.3.6). Catalysed by 5'/3'-nucleotidase: surE.
- Sulfate => Adenylyl sulfate. ATP + Sulfate <=> Diphosphate + Adenylyl sulfate (R00529, EC 2.7.7.4). Catalysed by sulfate adenylyltransferase subunit 1: cysN (GUC22_05090); sulfate adenylyltransferase subunit 2: cysD (GUC22_05085).
- Adenylyl sulfate => 3'-Phosphoadenylyl sulfate. ATP + Adenylyl sulfate <=> ADP + 3'-Phosphoadenylyl sulfate (R00509, EC 2.7.1.25). Catalysed by adenylylsulfate kinase: cysC (GUC22_05095).

## Modules complete in this genome
- De novo purine biosynthesis, PRPP + glutamine => IMP (M00048)
- Adenine ribonucleotide biosynthesis, IMP => ADP,ATP (M00049)
- PRPP biosynthesis, ribose-5P => PRPP (M00005)
